Pentose phosphate pathway in Bifidobacterium animalis lactis BB-12
Subsystem of AGORA 1.03 Bifidobacterium animalis lactis BB-12, a genome-scale metabolic model of Bifidobacterium animalis lactis BB-12. It holds 17 reactions and 13 genes.

1. Deoxyribokinase, EC 2.7.1.15
   ATP + 2-deoxy-D-ribose -> 2-deoxy-D-ribose 5-phosphate(2-) + ADP + H+  (cytosol)
   Genes: 552531.5.peg.366

2. Sedoheptulose 1,7-bisphosphate D-glyceraldehyde-3-phosphate-lyase, EC 4.1.2, 4.1.2.13
   Sedoheptulose 1,7-bisphosphate <-> Dihydroxyacetone phosphate + D-Erythrose 4-phosphate  (cytosol)
   Genes: 552531.5.peg.620

3. Transaldolase, EC 2.2.1.2
   Glyceraldehyde 3-phosphate + Sedoheptulose 7-phosphate <-> D-Erythrose 4-phosphate + D-Fructose 6-phosphate  (cytosol)
   Genes: 552531.5.peg.1340

4. Transketolase, EC 2.2.1.1
   D-Erythrose 4-phosphate + D-xylulose 5-phosphate(2-) <-> D-Fructose 6-phosphate + Glyceraldehyde 3-phosphate  (cytosol)
   Genes: 552531.5.peg.1339

5. phosphoketolase
   phosphate + D-xylulose 5-phosphate(2-) <-> Acetyl phosphate + Glyceraldehyde 3-phosphate + H2O  (cytosol)

6. Transketolase, EC 2.2.1.1
   alpha-D-Ribose 5-phosphate + D-xylulose 5-phosphate(2-) <-> Glyceraldehyde 3-phosphate + Sedoheptulose 7-phosphate  (cytosol)
   Genes: 552531.5.peg.1339

7. beta-D-Glucose-6-phosphateNADP+ 1-oxoreductase, EC 1.1.1.363, 1.1.1.49
   beta-D-glucose 6-phosphate + NADP+ <-> 6-phospho-D-glucono-1,5-lactone + H+ + NADPH  (cytosol)
   Genes: 552531.3.peg.1516

8. Glucose 6-Phosphate Dehydrogenase, EC 1.1.1.363, 1.1.1.49
   D-Glucose 6-phosphate + NADP+ <-> 6-phospho-D-glucono-1,5-lactone + H+ + NADPH  (cytosol)
   Genes: 552531.3.peg.1516

9. 6-Phosphogluconolactonase, EC 3.1.1.31
   6-phospho-D-glucono-1,5-lactone + H2O -> 6-Phospho-D-gluconate + H+  (cytosol)
   Genes: 552531.5.peg.1545

10. Phosphogluconate Dehydrogenase, EC 1.1.1.351, 1.1.1.44
   6-Phospho-D-gluconate + NADP+ -> CO2 + NADPH + D-ribulose 5-phosphate(2-)  (cytosol)
   Genes: 552531.3.peg.1519

11. D-ribulokinase (reversible), EC 2.7.1.16, 2.7.1.47
   ATP + D-ribulose <-> ADP + H+ + D-ribulose 5-phosphate(2-)  (cytosol)
   Genes: 552531.5.peg.557

12. Ribulose 5-Phosphate 3-Epimerase, EC 5.1.3.1
   D-ribulose 5-phosphate(2-) <-> D-xylulose 5-phosphate(2-)  (cytosol)
   Genes: 552531.5.peg.1295

13. Ribose-5-Phosphate Isomerase, EC 5.3.1.6
   alpha-D-Ribose 5-phosphate <-> D-ribulose 5-phosphate(2-)  (cytosol)
   Genes: 552531.5.peg.926

14. Ribokinase, EC 2.7.1.15
   ATP + D-ribose -> ADP + H+ + alpha-D-Ribose 5-phosphate  (cytosol)
   Genes: 552531.5.peg.366

15. Phosphoribosylpyrophosphate Synthetase, EC 2.7.6.1
   ATP + alpha-D-Ribose 5-phosphate <-> AMP + H+ + 5-Phospho-alpha-D-ribose 1-diphosphate  (cytosol)
   Genes: 552531.5.peg.1250 or 552531.5.peg.365

16. L-ribulokinase (L-ribulose), EC 2.7.1.16
   ATP + L-Ribulose -> ADP + H+ + L-Ribulose 5-phosphate  (cytosol)
   Genes: 552531.5.peg.557

17. Xylulokinase, EC 2.7.1.17
   ATP + D-xylulose -> ADP + H+ + D-xylulose 5-phosphate(2-)  (cytosol)
   Genes: 552531.5.peg.1025